AGORA2 Streptococcus mutans TCI 123: Reactions with no subsystem
Organism: Streptococcus mutans TCI 123
12 reactions and 14 genes.

- ADP [cytosol] + 4 H+ [extracellular space] + phosphate [cytosol] → ATP [cytosol] + H2O [cytosol] + 3 H+ [cytosol]. ATP synthase (four protons for one ATP) (EC 3.6.3.14), encoded by K73_RS0106870 and K73_RS0106880 and (I6L88_RS02085 or K73_RS0106860) and K73_RS0106875 and unknown gene and K73_RS0106865 and unknown genes.
- 2 H+ [cytosol] + 0.5 O2 [cytosol] + Ubiquinol-8 [cytosol] → H2O [cytosol] + 2 H+ [extracellular space] + Ubiquinone-8 [cytosol]. cytochrome oxidase bd (ubiquinol-8: 2 protons) (EC 1.10.3.14), encoded by unknown gene and K73_RS0105275 and unknown gene and K73_RS0105270 and unknown genes.
- 2 Fe2+ + H+ + NAD+ ⇌ 2 Fe3+ + NADH in the cytosol. Fe2 NAD oxidoreductase, encoded by K73_RS0102440.
- 0.0079397 10-Formyltetrahydrofolate + 0.0079397 2-Demethylmenaquinone 8 + 0.0079397 5-Methyltetrahydrofolate + 0.0079397 acyl carrier protein + 0.0018061 Peptidoglycan polymer (n subunits) + 0.0079397 Adenosylcobalamin + 0.0018061 Anteisoheptadecanoyllipoteichoic acid (n=24), linked, unsubstituted + 0.0018061 Anteisoheptadecanoyllipoteichoic acid (n=24), linked, N-acetyl-D-glucosamine + 0.0018061 Anteisoheptadecanoyllipoteichoic acid (n=24), linked, D-alanine substituted + 0.0018061 Anteisoheptadecanoyllipoteichoic acid (n=24), linked, glucose substituted + 0.26756 L-alanine + 0.0079397 S-Adenosyl-L-methionine + 0.1934 L-arginine + 0.14833 L-asparagine + 0.14833 L-aspartate + 41.2914 ATP + 0.0079397 calcium(2+) + 0.0079397 Chloride + 0.0085871 cardiolipin (tetraoctadecanoyl, n-C18:0) + 0.0085871 cardiolipin (14-methyl-hexadecanoyl, anteiso-C17) + 0.0085871 cardiolipin (15-methyl-hexadecanoyl, iso-C17) + 0.0079397 CoA + 0.0079397 Co2+ + 0.026124 CTP + 0.0079397 Cu2+ + 0.056954 L-cysteine + 0.016986 dATP + 0.0098908 dCTP + 0.0098908 dGTP + DNA replication + 0.016986 dTTP + 0.0079397 FAD + 0.0079397 Fe2+ + 0.0079397 Fe3+ + 0.261 L-glutamine + 0.261 L-glutamate + 0.40933 Glycine + 0.0018061 glycerol teichoic acid (n=45), linked, unsubstituted + 0.0018061 glycerol teichoic acid (n=45), linked, D-ala substituted + 0.0018061 glycerol teichoic acid (n=45), linked, glucose substituted + 0.0079397 Reduced glutathione + 0.042403 GTP + 41.257 H+ + 0.081948 L-histidine + 0.0018061 Isoheptadecanoyllipoteichoic acid (n=24), linked, unsubstituted + 0.0018061 Isoheptadecanoyllipoteichoic acid (n=24), linked, N-acetyl-D-glucosamine + 0.0018061 Isoheptadecanoyllipoteichoic acid (n=24), linked, D-alanine substituted + 0.0018061 Isoheptadecanoyllipoteichoic acid (n=24), linked, glucose substituted + 0.27043 L-isoleucine + 0.0079397 potassium + 0.34746 L-leucine + 0.3237 L-lysine + 0.1135 L-methionine + 0.0079397 magnesium + 0.0079397 Mn2+ + 0.0079397 Menaquinone 8 + 0.0079397 NAD+ + 0.0079397 NADP+ + 0.0085871 phosphatidylethanolamine (dioctadecanoyl, n-C18:0) + 0.0085871 Phosphatidylethanolamine (14-methyl-hexadecanoyl, anteiso-C17) + 0.0085871 Phosphatidylethanolamine (15-methyl-hexadecanoyl, iso-C17) + 0.0085871 Phosphatidylglycerol (dioctadecanoyl, n-C18:0) + 0.0085871 Phosphatidylglycerol (14-methyl-hexadecanoyl, anteiso-C17) + 0.0085871 Phosphatidylglycerol (15-methyl-hexadecanoyl, iso-C17) + 0.17619 L-phenylalanine + 0.0079397 Protoheme + 0.16103 L-proline + Protein biosynthesis + 0.0079397 Putrescine + 0.0079397 Pyridoxal 5-phosphate + 0.0079397 Ubiquinone-8 + 0.0079397 Riboflavin + RNA transcription + 0.21675 L-serine + 0.0079397 Siroheme + 0.0079397 sulfate + 0.0079397 Spermidine + 0.0018061 Stearoyllipoteichoic acid (n=24), linked, unsubstituted + 0.0018061 Stearoyllipoteichoic acid (n=24), linked, N-acetyl-D-glucosamine + 0.0018061 Stearoyllipoteichoic acid (n=24), linked, D-alanine substituted + 0.0018061 Stearoyllipoteichoic acid (n=24), linked, glucose substituted + 0.0018061 minor teichoic acid (acetylgalactosamine glucose phosphate, n=30) + 0.0079397 5,6,7,8-Tetrahydrofolate + 0.0079397 Thiamine diphosphate + 0.18684 L-threonine + 0.054496 L-tryptophan + 0.11104 L-tyrosine + 0.0018061 Undecaprenyl diphosphate + 0.028225 UTP + 0.30772 L-valine + 0.0079397 Zinc → 0.0072242 Peptidoglycan polymer (n-1 subunits) + 41.257 ADP + 0.0079397 apoprotein + Produced biomass + 0.0079397 Cobinamide + 0.0079397 5,6-Dimethylbenzimidazole + 45.354 H2O + 41.2491 phosphate + 0.1849 Diphosphate in the cytosol. bio1, no gene assigned.
- H+ + NADH + Riboflavin → NAD+ + Reduced riboflavin in the cytosol. flavin reductase (NAD) (EC 1.5.1.36, 1.5.1.41), encoded by K73_RS0102585.
- Reduced ferredoxin + NADP+ ⇌ Oxidized ferredoxin + H+ + NADPH in the cytosol. ferredoxin oxidoreductase (EC 1.18.1.2), encoded by WP_002271153.1.
- H+ + Menaquinone 8 + NADH → Menaquinol 8 + NAD+ in the cytosol. NADH dehydrogenase (menaquinone-8 & 0 protons) (EC 1.6.5.3), encoded by WP_019321170.1 or I6L88_RS06350.
- H+ + NADH + Ubiquinone-8 → NAD+ + Ubiquinol-8 in the cytosol. NADH dehydrogenase (ubiquinone-8 ) (EC 1.6.5.3), encoded by WP_019321170.1 or I6L88_RS06350.
- 4.5 H+ [cytosol] + NADH [cytosol] + Ubiquinone-8 [cytosol] → 3.5 H+ [extracellular space] + NAD+ [cytosol] + Ubiquinol-8 [cytosol]. NADH dehydrogenase (ubiquinone-8 & 3.5 protons) (EC 1.6.5.3), encoded by WP_019321233.1.
- 3 H+ [cytosol] + Menaquinone 8 [cytosol] + NADH [cytosol] → 2 H+ [extracellular space] + Menaquinol 8 [cytosol] + NAD+ [cytosol]. NADH dehydrogenase (menaquinone-8 & 2 protons) (EC 1.6.5.3), encoded by WP_019321233.1.
- 2-Demethylmenaquinone 8 [cytosol] + 3.8 H+ [cytosol] + NADH [cytosol] → 2-Demethylmenaquinol 8 [cytosol] + 2.8 H+ [extracellular space] + NAD+ [cytosol]. NADH dehydrogenase (demethylmenaquinone-8 & 2.8 protons) (EC 1.6.5.3), encoded by WP_019321233.1.
- 2-Demethylmenaquinone 8 + H+ + NADH → 2-Demethylmenaquinol 8 + NAD+ in the cytosol. NADH dehydrogenase (demethylmenaquinone-8 & 0 protons) (EC 1.6.5.3), encoded by I6L88_RS06350 or WP_019321170.1.

Genes: K73_RS0106870, K73_RS0106880, I6L88_RS02085, K73_RS0106860, K73_RS0106875, K73_RS0106865, K73_RS0105275, K73_RS0105270, K73_RS0102440, K73_RS0102585, WP_002271153.1, WP_019321170.1, I6L88_RS06350, WP_019321233.1